Pseudomonas aeruginosa PAO1 SEED model (binfalse/BiVeS-SBML): Methionine Salvage
Organism: Pseudomonas aeruginosa PAO1
6 reactions and 5 genes.

1. 2,3-diketo-5-methylthiopentyl-1-phosphate enolase, EC 3.1.3.77
   H+ + 2-Hydroxy-3-keto-5-methylthiopentenyl-1-phosphate => 2,3-diketo5-methylthio-1-phosphopentane  (cytosol)
   Genes: peg.1686

2. 5'-Methylthioadenosine:orthophosphate, EC 2.4.2.28
   Phosphate + H+ + 5-Methylthioadenosine <=> Adenine + methylthioribose-1-phosphate  (cytosol)
   Genes: peg.3004

3. 5-Methylthio-5-deoxy-D-ribose-1-phosphate ketol-isomerase, EC 5.3.1.23
   methylthioribose-1-phosphate <=> methylthioribulose-1-phosphate  (cytosol)
   Genes: peg.3169

4. S-Methyl-5-thio-D-ribulose-1-phosphate hydro-lyase, EC 4.2.1.109
   methylthioribulose-1-phosphate => H2O + 2,3-diketo5-methylthio-1-phosphopentane  (cytosol)
   Genes: peg.1684

5. 2-hydroxy-3-keto-5-methylthiopentenyl-1-phosphate phophatase, EC 3.1.3.77
   H2O + 2-Hydroxy-3-keto-5-methylthiopentenyl-1-phosphate => Phosphate + H+ + 1,2-dihydroxy-3-keto-5-methylthiopentene  (cytosol)
   Genes: peg.1686

6. 1,2-dihydroxy-5-(methylthio)pent-1-en-3-one:oxygen oxidoreductase, EC 1.13.11.54
   O2 + 1,2-dihydroxy-3-keto-5-methylthiopentene => Formate + H+ + 4-methylthio 2-oxobutyrate  (cytosol)
   Genes: peg.1685